One subsystem of Path2Models BMID000000140313, a genome-scale metabolic model of Streptomyces bingchenggensis (strain BCW-1): 15 reactions and 21 genes.
The model assigns no subsystems; reactions are grouped by the KEGG pathway of their KEGG reaction, so a group may be only a fragment of its pathway. Arrows are two-way because the pipeline did not curate directions.

- H(+) + UDP-N-acetylmuramoyl-L-alanyl-D-glutamyl-6-carboxy-L-lysyl-D-alanyl-D-alanine + ADP + phosphate <=> UDP-N-acetylmuramoyl-L-alanyl-D-gamma-glutamyl-meso-2,6-diaminoheptanedioate(4-) + ATP + D-alanyl-D-alanine in the intracellular. UDP-N-acetylmuramoyl-L-alanyl-D-glutamyl-meso-2,6-diaminoheptanedioate:D-alanyl-D-alanine ligase(ADP-forming) (EC 6.3.2.10, 6.3.2.15), encoded by SBI_07875 or MetaCyc_GHKA_7952_MONOMER.
- H(+) + D-alanyl-D-alanine + ADP + phosphate <=> 2 D-alanine zwitterion + ATP in the intracellular. D-alanine:D-alanine ligase (ADP-forming) (EC 6.3.2.4), encoded by SBI_03503 or MetaCyc_GHKA_3520_MONOMER.
- H(+) + ADP + UDP-N-acetyl-alpha-D-muramoyl-L-alanyl-gamma-D-glutamyl-L-lysyl-D-alanyl-D-alanine + phosphate <=> ATP + D-alanyl-D-alanine + UDP-N-acetylmuramoyl-L-alanyl-D-gamma-glutamyl-L-lysine(3-) in the intracellular. UDP-N-acetylmuramoyl-L-alanyl-D-glutamyl-L-lysine:alanyl-D-alanine ligase (ADP-forming) (EC 6.3.2.10), encoded by SBI_07875.
- H(+) + ADP + UDP-N-acetylmuramoyl-L-alanyl-D-gamma-glutamyl-L-lysine(3-) + phosphate <=> ATP + L-lysinium(1+) + UDP-N-acetylmuramoyl-L-alanyl-D-glutamate(4-) in the intracellular. UDP-N-acetylmuramoyl-L-alanyl-D-glutamate:L-lysine gamma-ligase (ADP-forming) (EC 6.3.2.7), encoded by MetaCyc_GHKA_7952_MONOMER.
- H(+) + UDP-N-acetylmuramoyl-L-alanyl-D-gamma-glutamyl-meso-2,6-diaminoheptanedioate(4-) + ADP + phosphate <=> ATP + meso-2,6-diaminopimelic acid dizwitterion + UDP-N-acetylmuramoyl-L-alanyl-D-glutamate(4-) in the intracellular. UDP-N-acetylmuramoyl-L-alanyl-D-glutamate:(L)-meso-2,6-diaminoheptanedioate gamma-ligase (ADP-forming) (EC 6.3.2.13), encoded by SBI_07874 or MetaCyc_GHKA_7952_MONOMER.
- H(+) + ADP + phosphate + UDP-N-acetylmuramoyl-L-alanyl-D-glutamate(4-) <=> UDP-N-acetylmuramoyl-L-alaninate(3-) + ATP + D-glutamate in the intracellular. UDP-N-acetylmuramoyl-L-alanine:D-glutamate ligase(ADP-forming) (EC 6.3.2.9), encoded by SBI_07877 or MetaCyc_GHKA_7955_MONOMER.
- H(+) + UDP-N-acetylmuramoyl-L-alaninate(3-) + ADP + phosphate <=> ATP + L-alanine zwitterion + UDP-N-acetyl-alpha-D-muramate in the intracellular. UDP-N-acetylmuramate:L-alanine ligase (ADP-forming) (EC 6.3.2.8), encoded by SBI_03065 or MetaCyc_GHKA_3078_MONOMER.
- H(+) + NADH(2-) + UDP-N-acetyl-3-O-(1-carboxylatovinyl)-alpha-D-glucosamine <=> UDP-N-acetyl-alpha-D-muramate + NAD(+) in the intracellular. UDP-N-acetylmuramate:NADP+ oxidoreductase (EC 1.1.1.158), encoded by SBI_06154.
- H(+) + UDP-N-acetyl-3-O-(1-carboxylatovinyl)-alpha-D-glucosamine + NADPH <=> NADP(+) + UDP-N-acetyl-alpha-D-muramate in the intracellular. UDP-N-acetylmuramate:NADP+ oxidoreductase (EC 1.1.1.158), encoded by SBI_06154 or MetaCyc_GHKA_6214_MONOMER.
- H2O + Undecaprenyl diphosphate <=> H(+) + ditrans,octacis-undecaprenyl phosphate + phosphate in the intracellular. undecaprenyl-diphosphate phosphohydrolase (EC 3.6.1.27), encoded by SBI_08807 or MetaCyc_GHKA_8889_MONOMER.
- undecaprenyldiphosphonato-N-acetylmuramoyl-L-alanyl-D-gamma-glutamyl-L-lysyl-D-alanyl-D-alanine + UMP(2-) <=> UDP-N-acetyl-alpha-D-muramoyl-L-alanyl-gamma-D-glutamyl-L-lysyl-D-alanyl-D-alanine + ditrans,octacis-undecaprenyl phosphate in the intracellular. UDPMurAc(oyl-L-Ala-D-gamma-Glu-L-Lys-D-Ala-D-Ala):undecaprenyl-phosphate phospho-N-acetylmuramoyl-pentapeptide-transferase (EC 2.7.8.13), encoded by SBI_07876.
- UDP-N-acetylmuramoyl-L-alanyl-D-glutamyl-6-carboxy-L-lysyl-D-alanyl-D-alanine + ditrans,octacis-undecaprenyl phosphate <=> N-acetylmuramoyl-L-alanyl-D-glutamyl-meso-2,6-diaminopimelyl-D-alanyl-D-alanine-diphosphoundecaprenol + UMP(2-) in the intracellular. UDP-N-acetylmuramoyl-L-alanyl-gamma-D-glutamyl-meso-2,6-diaminopimeloyl-D-alanyl-D-alanine:undecaprenyl-phosphate phospho-N-acetylmuramoyl-pentapeptide-transferase (EC 2.7.8.13), encoded by SBI_07876 or MetaCyc_GHKA_7954_MONOMER.
- H(+) + N-acetylmuramoyl-L-alanyl-D-glutamyl-meso-2,6-diaminopimelyl-D-alanyl-D-alanine-diphosphoundecaprenyl-N-acetylglucosamine + UDP <=> N-acetylmuramoyl-L-alanyl-D-glutamyl-meso-2,6-diaminopimelyl-D-alanyl-D-alanine-diphosphoundecaprenol + UDP-N-acetyl-alpha-D-glucosamine(2-) in the intracellular. UDP-N-acetyl-D-glucosamine:undecaprenyl-diphospho-N-acetylmuramoyl-L-alanyl-gamma-D-glutamyl-meso-2,6-diaminopimeloyl-D-alanyl-D-alanine 4-beta-N-acetylglucosaminlytransferase (EC 2.4.1.227), encoded by SBI_07879 or MetaCyc_GHKA_7957_MONOMER.
- UDP-N-acetyl-alpha-D-glucosamine(2-) + phosphoenolpyruvate <=> UDP-N-acetyl-3-O-(1-carboxylatovinyl)-alpha-D-glucosamine + phosphate in the intracellular. Phosphoenolpyruvate:UDP-N-acetyl-D-glucosamine 1-carboxyvinyl-transferase (EC 2.5.1.7), encoded by SBI_03195 or SBI_06561 or MetaCyc_GHKA_3208_MONOMER or MetaCyc_GHKA_6624_MONOMER.
- H(+) + undecaprenyldiphosphonato-N-acetyl-(N-acetylglucosaminyl)muramoyl-L-alanyl-gamma-D-glutamyl-L-lysyl-D-alanyl-D-alanine + UDP <=> undecaprenyldiphosphonato-N-acetylmuramoyl-L-alanyl-D-gamma-glutamyl-L-lysyl-D-alanyl-D-alanine + UDP-N-acetyl-alpha-D-glucosamine(2-) in the intracellular. UDP-N-acetyl-D-glucosamine:N-acetyl-alpha-D-muramyl(oyl-L-Ala-gamma-D-Glu-L-Lys-D-Ala-D-Ala)-diphosphoundecaprenol 4-beta-N-acetylglucosaminlytransferase (EC 2.4.1.227), encoded by SBI_07879 or MetaCyc_GHKA_7957_MONOMER.

Subsystem: Peptidoglycan biosynthesis